A KEGG organism pathway
Organism: Haloterrigena salifodinae (Prokaryotes > Archaea > Methanobacteriota > Haloterrigena) (part 4 of 6)
Genes are placed on KEGG's reference pathway by orthology. The organism may not use every step.

Reaction sequence 62
Step 2: 4-Aminobutanoate <=> Succinate semialdehyde. 4-Aminobutanoate + 2-Oxoglutarate <=> Succinate semialdehyde + L-Glutamate (R01648, EC 2.6.1.19). Catalysed by 4-aminobutyrate aminotransferase: JMJ58_00130, JMJ58_03390, JMJ58_13760, JMJ58_21445.
Step 3: Succinate semialdehyde <=> Succinate. Succinate semialdehyde + NAD+ + H2O <=> Succinate + NADH + H+ (R00713, EC 1.2.1.16). Catalysed by succinate-semialdehyde dehydrogenase / glutarate-semialdehyde dehydrogenase: JMJ58_02875. Alternatively: Succinate semialdehyde + NADP+ + H2O <=> Succinate + NADPH + H+ (R00714, EC 1.2.1.16, 1.2.1.79). Catalysed by succinate-semialdehyde dehydrogenase / glutarate-semialdehyde dehydrogenase: JMJ58_02875.

Reaction sequence 63 (genes listed for only part of it)
Step 1: Tetrahydrofolate <=> 5,10-Methylenetetrahydrofolate. Reaction R00945 (JMJ58_00065, JMJ58_23840, JMJ58_24005), as in step 1 of reaction sequence 45.
Step 2: 5,10-Methylenetetrahydrofolate <=> 5,10-Methenyltetrahydrofolate. 5,10-Methylenetetrahydrofolate + NADP+ <=> 5,10-Methenyltetrahydrofolate + NADPH (R01220, EC 1.5.1.5). Catalysed by methylenetetrahydrofolate dehydrogenase (NADP+) / methenyltetrahydrofolate cyclohydrolase: folD (JMJ58_00080), JMJ58_24025.
Step 3: 5,10-Methenyltetrahydrofolate <=> 10-Formyltetrahydrofolate. 5,10-Methenyltetrahydrofolate + H2O <=> 10-Formyltetrahydrofolate + H+ (R01655, EC 3.5.4.9). Catalysed by methylenetetrahydrofolate dehydrogenase (NADP+) / methenyltetrahydrofolate cyclohydrolase: folD, JMJ58_24025.
Step 4: 10-Formyltetrahydrofolate <=> Tetrahydrofolate. Reaction R00943. No gene is listed for this step.

Reaction sequence 64 (genes listed for only part of it)
Step 1: D-Fructose 6-phosphate <=> D-Glucosamine 6-phosphate. Reaction R00768 (glmS), as in step 1 of reaction sequence 28.
Step 2: D-Glucosamine 6-phosphate <=> D-Galactosamine 6-phosphate. Reaction R12220. No gene is listed for this step.
Step 3: D-Galactosamine 6-phosphate <=> alpha-D-Galactosamine 1-phosphate. Reaction R12221. No gene is listed for this step.
Step 4: alpha-D-Galactosamine 1-phosphate <=> N-Acetyl-alpha-D-galactosamine 1-phosphate. Acetyl-CoA + alpha-D-Galactosamine 1-phosphate <=> CoA + N-Acetyl-alpha-D-galactosamine 1-phosphate (R12242, EC 2.3.1.276). Catalysed by UDP-N-acetylglucosamine diphosphorylase / glucose-1-phosphate thymidylyltransferase / UDP-N-acetylgalactosamine diphosphorylase / glucosamine-1-phosphate N-acetyltransferase / galactosamine-1-phosphate N-acetyltransferase: JMJ58_02645, JMJ58_21810.
Step 5: N-Acetyl-alpha-D-galactosamine 1-phosphate <=> UDP-N-acetyl-D-galactosamine. UTP + N-Acetyl-alpha-D-galactosamine 1-phosphate <=> Diphosphate + UDP-N-acetyl-D-galactosamine (R10183, EC 2.7.7.83). Catalysed by UDP-N-acetylglucosamine diphosphorylase / glucose-1-phosphate thymidylyltransferase / UDP-N-acetylgalactosamine diphosphorylase / glucosamine-1-phosphate N-acetyltransferase / galactosamine-1-phosphate N-acetyltransferase: JMJ58_02645, JMJ58_21810.

Reaction sequence 65 (genes listed for only part of it)
Step 1: 3-Phospho-D-glycerate <=> 3-Phosphonooxypyruvate. 3-Phospho-D-glycerate + NAD+ <=> 3-Phosphonooxypyruvate + NADH + H+ (R01513, EC 1.1.1.95). Catalysed by D-3-phosphoglycerate dehydrogenase / 2-oxoglutarate reductase: JMJ58_08965.
Step 2: 3-Phosphonooxypyruvate <=> O-Phospho-L-serine. Reaction R04173. No gene is listed for this step.
Step 3: O-Phospho-L-serine <=> L-Serine. O-Phospho-L-serine + H2O <=> L-Serine + Orthophosphate (R00582, EC 3.1.3.3). Catalysed by phosphoserine phosphatase: serB (JMJ58_09005).

Reaction sequence 66 (genes listed for only part of it)
Step 1: L-Methionine <=> S-Adenosyl-L-methionine. Orthophosphate + Diphosphate + S-Adenosyl-L-methionine <=> ATP + L-Methionine + H2O (R00177, EC 2.5.1.6). Catalysed by S-adenosylmethionine synthetase: JMJ58_00240.
Step 2: S-Adenosyl-L-methionine <=> S-Adenosyl-L-homocysteine. Reaction R04858. No gene is listed for this step.
Step 3: S-Adenosyl-L-homocysteine <=> L-Homocysteine. S-Adenosyl-L-homocysteine + H2O <=> Adenosine + L-Homocysteine (R00192, EC 3.13.2.1). Catalysed by adenosylhomocysteinase: JMJ58_08580.
Step 4: L-Serine + L-Homocysteine <=> L-Cystathionine. Reaction R01290. No gene is listed for this step.

Reaction sequence 67 (genes listed for only part of it)
Step 1: L-Arginine <=> Agmatine. L-Arginine <=> Agmatine + CO2 (R00566, EC 4.1.1.19). Catalysed by arginine decarboxylase: JMJ58_11660.
Step 2: Agmatine <=> Putrescine. Agmatine + H2O <=> Putrescine + Urea (R01157, EC 3.5.3.11). Catalysed by agmatinase: speB (JMJ58_12880).
Step 3: New starting compound: S-Adenosyl-L-methionine <=> S-Adenosylmethioninamine. Reaction R00178. No gene is listed for this step.
Step 4: S-Adenosylmethioninamine + Putrescine <=> Spermidine. Reaction R01920. No gene is listed for this step.

Reaction sequence 68 (genes listed for only part of it)
Step 1: Catechol <=> cis,cis-Muconate. Catechol + Oxygen <=> cis,cis-Muconate (R00817, EC 1.13.11.1). Catalysed by catechol 1,2-dioxygenase: JMJ58_03805.
Step 2: cis,cis-Muconate <=> (S)-5-Oxo-2,5-dihydrofuran-2-acetate. Reaction R06989. No gene is listed for this step.
Step 3: (S)-5-Oxo-2,5-dihydrofuran-2-acetate <=> 2-Oxo-2,3-dihydrofuran-5-acetate. Reaction R06990. No gene is listed for this step.
Step 4: 2-Oxo-2,3-dihydrofuran-5-acetate <=> 3-Oxoadipate. 2-Oxo-2,3-dihydrofuran-5-acetate + H2O <=> 3-Oxoadipate (R02991, EC 3.1.1.24). Catalysed by 3-oxoadipate enol-lactonase: JMJ58_15965.

Reaction sequence 69 (genes listed for only part of it)
Step 1: Octanoyl-[acp] <=> [Lipoyl-carrier protein E2]-N6-octanoyl-L-lysine. Reaction R12427. No gene is listed for this step.
Step 2: [Lipoyl-carrier protein E2]-N6-octanoyl-L-lysine <=> Enzyme N6-(dihydrolipoyl)lysine. [Lipoyl-carrier protein E2]-N6-octanoyl-L-lysine + [Fe-S] cluster scaffold protein carrying a [4Fe-4S]2+ cluster + 2 S-Adenosyl-L-methionine + 2 Reduced [2Fe-2S] ferredoxin + 8 H+ <=> Enzyme N6-(dihydrolipoyl)lysine + [Fe-S] cluster scaffold protein + 2 Hydrogen sulfide + 4 Fe2+ + 2 L-Methionine + 2 5'-Deoxyadenosine + 2 Oxidized [2Fe-2S] ferredoxin (R12423, EC 2.8.1.8). Catalysed by lipoyl synthase: lipA (JMJ58_10335).
Step 3: From the substrate of step 1: Octanoyl-[acp] <=> [Glycine cleavage system H]-N6-octanoyl-L-lysine. Reaction R12428. No gene is listed for this step.
Step 4: [Glycine cleavage system H]-N6-octanoyl-L-lysine <=> Dihydrolipoylprotein. [Glycine cleavage system H]-N6-octanoyl-L-lysine + [Fe-S] cluster scaffold protein carrying a [4Fe-4S]2+ cluster + 2 S-Adenosyl-L-methionine + 2 Reduced [2Fe-2S] ferredoxin + 8 H+ <=> Dihydrolipoylprotein + [Fe-S] cluster scaffold protein + 2 Hydrogen sulfide + 4 Fe2+ + 2 L-Methionine + 2 5'-Deoxyadenosine + 2 Oxidized [2Fe-2S] ferredoxin (R12424, EC 2.8.1.8). Catalysed by lipoyl synthase: lipA.

Reaction sequence 70 (genes listed for only part of it)
Step 1: UDP-N-acetyl-alpha-D-glucosamine <=> UDP-N-acetyl-2-amino-2-deoxy-D-glucuronate. UDP-N-acetyl-alpha-D-glucosamine + 2 NAD+ + H2O <=> UDP-N-acetyl-2-amino-2-deoxy-D-glucuronate + 2 NADH + 2 H+ (R00421, EC 1.1.1.136). Catalysed by UDP-N-acetyl-D-glucosamine/UDP-N-acetyl-D-galactosamine dehydrogenase: JMJ58_02970.
Step 2: UDP-N-acetyl-2-amino-2-deoxy-D-glucuronate <=> UDP-N-acetyl-D-galactosaminuronic acid. Reaction R08706. No gene is listed for this step.
Step 3: From the substrate of step 1: UDP-N-acetyl-alpha-D-glucosamine <=> UDP-N-acetyl-D-galactosamine. Reaction R00418. No gene is listed for this step.
Step 4: UDP-N-acetyl-D-galactosamine <=> UDP-N-acetyl-D-galactosaminuronic acid. UDP-N-acetyl-D-galactosamine + 2 NAD+ + H2O <=> UDP-N-acetyl-D-galactosaminuronic acid + 2 NADH + 2 H+ (R06894, EC 1.1.1.-). Catalysed by UDP-N-acetyl-D-glucosamine/UDP-N-acetyl-D-galactosamine dehydrogenase: JMJ58_02970.

Further reactions
- Acetoacetyl-[acp] <=> (3R)-3-Hydroxybutanoyl-[acyl-carrier protein]. (3R)-3-Hydroxybutanoyl-[acyl-carrier protein] + NADP+ <=> Acetoacetyl-[acp] + NADPH + H+ (R04533, EC 1.1.1.100). Catalysed by 3-oxoacyl-[acyl-carrier protein] reductase: JMJ58_01065, JMJ58_12155, JMJ58_13025, fabG (JMJ58_15140), JMJ58_16575.
- 3-Oxohexanoyl-[acp] <=> (3R)-3-Hydroxyhexanoyl-[acyl-carrier protein]. (3R)-3-Hydroxyhexanoyl-[acyl-carrier protein] + NADP+ <=> 3-Oxohexanoyl-[acp] + NADPH + H+ (R04953, EC 1.1.1.100). Catalysed by 3-oxoacyl-[acyl-carrier protein] reductase: JMJ58_01065, JMJ58_12155, JMJ58_13025, fabG, JMJ58_16575.
- 3-Oxooctanoyl-[acp] <=> (3R)-3-Hydroxyoctanoyl-[acyl-carrier protein]. (3R)-3-Hydroxyoctanoyl-[acyl-carrier protein] + NADP+ <=> 3-Oxooctanoyl-[acp] + NADPH + H+ (R04536, EC 1.1.1.100). Catalysed by 3-oxoacyl-[acyl-carrier protein] reductase: JMJ58_01065, JMJ58_12155, JMJ58_13025, fabG, JMJ58_16575.
- 3-Oxodecanoyl-[acp] <=> (3R)-3-Hydroxydecanoyl-[acyl-carrier protein]. (3R)-3-Hydroxydecanoyl-[acyl-carrier protein] + NADP+ <=> 3-Oxodecanoyl-[acp] + NADPH (R04534, EC 1.1.1.100). Catalysed by 3-oxoacyl-[acyl-carrier protein] reductase: JMJ58_01065, JMJ58_12155, JMJ58_13025, fabG, JMJ58_16575.
- 3-Oxododecanoyl-[acp] <=> (3R)-3-Hydroxydodecanoyl-[acyl-carrier protein]. (3R)-3-Hydroxydodecanoyl-[acyl-carrier protein] + NADP+ <=> 3-Oxododecanoyl-[acp] + NADPH + H+ (R04964, EC 1.1.1.100). Catalysed by 3-oxoacyl-[acyl-carrier protein] reductase: JMJ58_01065, JMJ58_12155, JMJ58_13025, fabG, JMJ58_16575.
- 3-Oxotetradecanoyl-[acp] <=> (3R)-3-Hydroxytetradecanoyl-[acyl-carrier protein]. (3R)-3-Hydroxytetradecanoyl-[acyl-carrier protein] + NADP+ <=> 3-Oxotetradecanoyl-[acp] + NADPH + H+ (R04566, EC 1.1.1.100). Catalysed by 3-oxoacyl-[acyl-carrier protein] reductase: JMJ58_01065, JMJ58_12155, JMJ58_13025, fabG, JMJ58_16575.
- 3-Oxohexadecanoyl-[acp] <=> (3R)-3-Hydroxypalmitoyl-[acyl-carrier protein]. (3R)-3-Hydroxypalmitoyl-[acyl-carrier protein] + NADP+ <=> 3-Oxohexadecanoyl-[acp] + NADPH + H+ (R04543, EC 1.1.1.100). Catalysed by 3-oxoacyl-[acyl-carrier protein] reductase: JMJ58_01065, JMJ58_12155, JMJ58_13025, fabG, JMJ58_16575.
- (25R)-3alpha,7alpha,12alpha-Trihydroxy-5beta-cholestan-26-oyl-CoA <=> (25S)-3alpha,7alpha,12alpha-Trihydroxy-5beta-cholestan-26-oyl-CoA (R08734, EC 5.1.99.4). Catalysed by alpha-methylacyl-CoA racemase: JMJ58_13335.
- (25R)-3alpha,7alpha-Dihydroxy-5beta-cholestanoyl-CoA <=> (25S)-3alpha,7alpha-Dihydroxy-5beta-cholestanoyl-CoA (R08739, EC 5.1.99.4). Catalysed by alpha-methylacyl-CoA racemase: JMJ58_13335.
- Acetyl-CoA <=> Malonyl-CoA. ATP + Acetyl-CoA + HCO3- <=> ADP + Orthophosphate + Malonyl-CoA (R00742, EC 6.4.1.2). Catalysed by acetyl-CoA/propionyl-CoA/long-chain acyl-CoA carboxylase, biotin carboxylase, biotin carboxyl carrier protein: JMJ58_20820; acetyl-CoA/propionyl-CoA carboxylase carboxyl transferase subunit: JMJ58_20790; acetyl-CoA/propionyl-CoA carboxylase, PccX subunit: JMJ58_20795.
- trans,trans-Farnesyl diphosphate <=> Presqualene diphosphate. 2 trans,trans-Farnesyl diphosphate <=> Diphosphate + Presqualene diphosphate (R00702, EC 2.5.1.21). Catalysed by farnesyl-diphosphate farnesyltransferase: JMJ58_02805.
- Presqualene diphosphate <=> Squalene. Presqualene diphosphate + NADPH + H+ <=> Diphosphate + Squalene + NADP+ (R02872, EC 2.5.1.21). Catalysed by farnesyl-diphosphate farnesyltransferase: JMJ58_02805.
- Catechol <=> 2-Hydroxymuconate semialdehyde. Catechol + Oxygen <=> 2-Hydroxymuconate semialdehyde (R00816, EC 1.13.11.2). Catalysed by catechol 2,3-dioxygenase: JMJ58_10650.
- 4-Methylcatechol <=> 2-Hydroxy-5-methyl-cis,cis-muconic semialdehyde. 4-Methylcatechol + Oxygen <=> 2-Hydroxy-5-methyl-cis,cis-muconic semialdehyde (R05295, EC 1.13.11.2). Catalysed by catechol 2,3-dioxygenase: JMJ58_10650.
- 3-Oxo-OPC8-CoA <=> OPC6-CoA. OPC6-CoA + Acetyl-CoA <=> CoA + 3-Oxo-OPC8-CoA (R07891, EC 2.3.1.16). Catalysed by acetyl-CoA acyltransferase: JMJ58_01525, JMJ58_07245, JMJ58_17150.
- 3-Oxo-OPC6-CoA <=> OPC4-CoA. OPC4-CoA + Acetyl-CoA <=> CoA + 3-Oxo-OPC6-CoA (R07895, EC 2.3.1.16). Catalysed by acetyl-CoA acyltransferase: JMJ58_01525, JMJ58_07245, JMJ58_17150.
- 3-Oxo-OPC4-CoA <=> (+)-7-Isojasmonic acid CoA. (+)-7-Isojasmonic acid CoA + Acetyl-CoA <=> CoA + 3-Oxo-OPC4-CoA (R07899, EC 2.3.1.16). Catalysed by acetyl-CoA acyltransferase: JMJ58_01525, JMJ58_07245, JMJ58_17150.
- (R)-3-Hydroxybutanoyl-CoA <=> Crotonoyl-CoA. (R)-3-Hydroxybutanoyl-CoA <=> Crotonoyl-CoA + H2O (R03027, EC 4.2.1.55). Catalysed by 3-hydroxybutyryl-CoA dehydratase: JMJ58_03555, JMJ58_16550.
- (2S)-Ethylmalonyl-CoA <=> (2R)-Ethylmalonyl-CoA (R09979, EC 5.1.99.1). Catalysed by methylmalonyl-CoA/ethylmalonyl-CoA epimerase: JMJ58_14065, mce, JMJ58_22935.
- D-Erythrose 4-phosphate + Glycerone phosphate <=> Sedoheptulose 1,7-bisphosphate. Sedoheptulose 1,7-bisphosphate <=> Glycerone phosphate + D-Erythrose 4-phosphate (R01829, EC 4.1.2.13). Catalysed by fructose-bisphosphate aldolase, class I: JMJ58_02840.
- 7,8-Dihydroneopterin 3'-triphosphate <=> 7,8-Dihydroneopterin. 7,8-Dihydroneopterin 3'-triphosphate + 3 H2O <=> 7,8-Dihydroneopterin + 3 Orthophosphate (R04620, EC 3.1.3.1). Catalysed by alkaline phosphatase D: JMJ58_03500.
- 7,8-Dihydroneopterin <=> 6-(Hydroxymethyl)-7,8-dihydropterin. 7,8-Dihydroneopterin <=> Glycolaldehyde + 6-(Hydroxymethyl)-7,8-dihydropterin (R03504, EC 4.1.2.25). Catalysed by dihydroneopterin aldolase: JMJ58_07005.
- 6-(Hydroxymethyl)-7,8-dihydropterin <=> 6-Hydroxymethyl-7,8-dihydropterin diphosphate. ATP + 6-(Hydroxymethyl)-7,8-dihydropterin <=> AMP + 6-Hydroxymethyl-7,8-dihydropterin diphosphate (R03503, EC 2.7.6.3). Catalysed by 2-amino-4-hydroxy-6-hydroxymethyldihydropteridine diphosphokinase: JMJ58_20225.
- 6-(Hydroxymethyl)-7,8-dihydropterin <=> Dihydropteroate. 6-(Hydroxymethyl)-7,8-dihydropterin + 4-Aminobenzoate <=> Dihydropteroate + H2O (R03066, EC 2.5.1.15). Catalysed by dihydropteroate synthase: folP (JMJ58_20230); dihydrofolate synthase / dihydropteroate synthase: folP (JMJ58_12025), folP (JMJ58_23985).
- 6-Hydroxymethyl-7,8-dihydropterin diphosphate <=> Dihydropteroate. 6-Hydroxymethyl-7,8-dihydropterin diphosphate + 4-Aminobenzoate <=> Diphosphate + Dihydropteroate (R03067, EC 2.5.1.15). Catalysed by dihydropteroate synthase: folP; dihydrofolate synthase / dihydropteroate synthase: folP.
- Dihydropteroate <=> Dihydrofolate. ATP + Dihydropteroate + L-Glutamate <=> ADP + Orthophosphate + Dihydrofolate (R02237, EC 6.3.2.12). Catalysed by dihydrofolate synthase / dihydropteroate synthase: folP.
- Dihydrofolate <=> Tetrahydrofolate. Tetrahydrofolate + NAD+ <=> Dihydrofolate + NADH + H+ (R00936, EC 1.5.1.3). Catalysed by dihydrofolate reductase: JMJ58_00185.
- Dihydrofolate <=> Tetrahydrofolate. Tetrahydrofolate + NADP+ <=> Dihydrofolate + NADPH + H+ (R00939, EC 1.5.1.3). Catalysed by dihydrofolate reductase: JMJ58_00185.
- Geranylgeranyl diphosphate <=> Prephytoene diphosphate. 2 Geranylgeranyl diphosphate <=> Diphosphate + Prephytoene diphosphate (R02065, EC 2.5.1.32). Catalysed by 15-cis-phytoene synthase: JMJ58_15375.
- Prephytoene diphosphate <=> 15-cis-Phytoene. Prephytoene diphosphate <=> Diphosphate + 15-cis-Phytoene (R04218, EC 2.5.1.32). Catalysed by 15-cis-phytoene synthase: JMJ58_15375.
- 5-Oxopentanoate <=> Glutarate. 5-Oxopentanoate + NAD+ + H2O <=> Glutarate + NADH + H+ (R02401, EC 1.2.1.20). Catalysed by succinate-semialdehyde dehydrogenase / glutarate-semialdehyde dehydrogenase: JMJ58_02875.
- Glutaryl-CoA <=> Crotonoyl-CoA. Glutaryl-CoA + Electron-transferring flavoprotein <=> Crotonoyl-CoA + Reduced electron-transferring flavoprotein + CO2 (R02488, EC 1.3.8.6). Catalysed by glutaryl-CoA dehydrogenase: JMJ58_06625.
- 2-Phosphoglycolate <=> Glycolate. 2-Phosphoglycolate + H2O <=> Glycolate + Orthophosphate (R01334, EC 3.1.3.18). Catalysed by phosphoglycolate phosphatase: JMJ58_12250, JMJ58_15530, JMJ58_15950, JMJ58_18955; phosphoglycolate phosphatase: JMJ58_13580.
- Glyoxylate + L-Glutamate <=> 2-Oxoglutarate + Glycine. Glycine + 2-Oxoglutarate <=> Glyoxylate + L-Glutamate (R00372, EC 2.6.1.44). Catalysed by alanine-glyoxylate transaminase / serine-glyoxylate transaminase / serine-pyruvate transaminase: JMJ58_20140.
- Glyoxylate <=> Glycine. L-Alanine + Glyoxylate <=> Pyruvate + Glycine (R00369, EC 2.6.1.44). Catalysed by alanine-glyoxylate transaminase / serine-glyoxylate transaminase / serine-pyruvate transaminase: JMJ58_20140.
- 3-Ketoglutaryl-[acp] methyl ester <=> 3-Hydroxyglutaryl-[acp] methyl ester. 3-Ketoglutaryl-[acp] methyl ester + NADPH + H+ <=> 3-Hydroxyglutaryl-[acp] methyl ester + NADP+ (R10116, EC 1.1.1.100). Catalysed by 3-oxoacyl-[acyl-carrier protein] reductase: JMJ58_01065, JMJ58_12155, JMJ58_13025, fabG, JMJ58_16575.
- 3-Ketopimeloyl-[acp] methyl ester <=> 3-Hydroxypimeloyl-[acp] methyl ester. 3-Ketopimeloyl-[acp] methyl ester + NADPH + H+ <=> 3-Hydroxypimeloyl-[acp] methyl ester + NADP+ (R10120, EC 1.1.1.100). Catalysed by 3-oxoacyl-[acyl-carrier protein] reductase: JMJ58_01065, JMJ58_12155, JMJ58_13025, fabG, JMJ58_16575.
- Adenylyl-[sulfur-carrier protein] <=> Thiocarboxy-[sulfur-carrier protein]. [Enzyme]-S-sulfanylcysteine + Adenylyl-[sulfur-carrier protein] + Reduced acceptor <=> AMP + Thiocarboxy-[sulfur-carrier protein] + [Enzyme]-cysteine + Acceptor (R07461, EC 2.8.1.4). Catalysed by tRNA uracil 4-sulfurtransferase: JMJ58_00230.
- Xylitol <=> D-Xylulose. Xylitol + NAD+ <=> D-Xylulose + NADH + H+ (R01896, EC 1.1.1.14). Catalysed by L-iditol 2-dehydrogenase: JMJ58_22830, JMJ58_23370.
- (GlcA)2 (GlcN)1 (GlcNAc)1 (S)3 <=> (GlcA)2 (GlcN)1 (GlcNAc)1 (S)2. G13036 + H2O <=> G13037 + Sulfate (R07814, EC 3.10.1.1). Catalysed by N-sulfoglucosamine sulfohydrolase: JMJ58_11595.
- Phenylacetic acid <=> Phenylacetyl-CoA. ATP + Phenylacetic acid + CoA <=> AMP + Diphosphate + Phenylacetyl-CoA (R02539, EC 6.2.1.30). Catalysed by phenylacetate-CoA ligase: JMJ58_13960, JMJ58_14025.
- Phenylacetyl-CoA <=> 2-(1,2-Epoxy-1,2-dihydrophenyl)acetyl-CoA. Phenylacetyl-CoA + Oxygen + NADPH + H+ <=> 2-(1,2-Epoxy-1,2-dihydrophenyl)acetyl-CoA + H2O + NADP+ (R09838, EC 1.14.13.149). Catalysed by ring-1,2-phenylacetyl-CoA epoxidase subunit PaaA: paaA (JMJ58_14000); ring-1,2-phenylacetyl-CoA epoxidase subunit PaaB: JMJ58_14005; ring-1,2-phenylacetyl-CoA epoxidase subunit PaaC: paaC (JMJ58_14010).
- (3S)-3-Hydroxyadipyl-CoA <=> 3-Oxoadipyl-CoA. (3S)-3-Hydroxyadipyl-CoA + NAD+ <=> 3-Oxoadipyl-CoA + NADH + H+ (R06941, EC 1.1.1.157). Catalysed by 3-hydroxybutyryl-CoA dehydrogenase: JMJ58_02825, JMJ58_06615.
- 3-Oxoadipyl-CoA <=> Succinyl-CoA. Succinyl-CoA + Acetyl-CoA <=> CoA + 3-Oxoadipyl-CoA (R00829, EC 2.3.1.16). Catalysed by acetyl-CoA acyltransferase: JMJ58_01525, JMJ58_07245, JMJ58_17150.
- L-Leucine <=> 4-Methyl-2-oxopentanoate. L-Leucine + 2-Oxoglutarate <=> 4-Methyl-2-oxopentanoate + L-Glutamate (R01090, EC 2.6.1.42). Catalysed by branched-chain amino acid aminotransferase: JMJ58_01920, JMJ58_15415.
- 4-Methyl-2-oxopentanoate + Thiamin diphosphate <=> 3-Methyl-1-hydroxybutyl-ThPP + CO2 (R07601, EC 1.2.4.4). Catalysed by 2-oxoisovalerate dehydrogenase E1 component: pdhA (JMJ58_14480).
- 3-Methyl-1-hydroxybutyl-ThPP + Enzyme N6-(lipoyl)lysine <=> [Dihydrolipoyllysine-residue (2-methylpropanoyl)transferase] S-(3-methylbutanoyl)dihydrolipoyllysine + Thiamin diphosphate (R07602, EC 1.2.4.4). Catalysed by 2-oxoisovalerate dehydrogenase E1 component: pdhA.
- 3-Methylbutanoyl-CoA <=> 3-Methylcrotonyl-CoA. 3-Methylbutanoyl-CoA + FAD <=> 3-Methylcrotonyl-CoA + FADH2 (R04095, EC 1.3.8.7). Catalysed by acyl-CoA dehydrogenase: JMJ58_04225, JMJ58_09300, JMJ58_17140.
- D-Mannose 6-phosphate <=> D-Mannose 1-phosphate (R01818, EC 5.4.2.8). Catalysed by phosphomannomutase / phosphoglucomutase: glmM (JMJ58_08895).
- Oxaloacetate <=> L-Aspartate. L-Aspartate + 2-Oxoglutarate <=> Oxaloacetate + L-Glutamate (R00355, EC 2.6.1.1). Catalysed by aspartate aminotransferase: JMJ58_02820, JMJ58_03130, JMJ58_19035.
- 5-Formyl-5,6,7,8-tetrahydromethanopterin <=> 5,10-Methenyltetrahydromethanopterin. 5,10-Methenyltetrahydromethanopterin + H2O <=> 5-Formyl-5,6,7,8-tetrahydromethanopterin + H+ (R03464, EC 3.5.4.27). Catalysed by methenyltetrahydromethanopterin cyclohydrolase: JMJ58_17890.
- 5,10-Methylenetetrahydromethanopterin <=> 5-Methyl-5,6,7,8-tetrahydromethanopterin. 5,10-Methylenetetrahydromethanopterin + Reduced coenzyme F420 <=> 5-Methyl-5,6,7,8-tetrahydromethanopterin + Coenzyme F420 (R04464, EC 1.5.98.2). Catalysed by 5,10-methylenetetrahydromethanopterin reductase: JMJ58_10490.
- Coenzyme M 7-mercaptoheptanoylthreonine-phosphate heterodisulfide <=> Coenzyme B + Coenzyme M. Coenzyme B + Coenzyme M + 2 Reduced ferredoxin + 2 CO2 + 2 H+ <=> Coenzyme M 7-mercaptoheptanoylthreonine-phosphate heterodisulfide + 2 Oxidized ferredoxin + 2 Formate (R11944, EC 1.8.98.6). Catalysed by formate dehydrogenase (coenzyme F420) alpha subunit: fdhF (JMJ58_05665).
- N-Acetyl-L-citrulline <=> L-Citrulline. N-Acetyl-L-citrulline + H2O <=> Acetate + L-Citrulline (R09107, EC 3.5.1.16). Catalysed by acetylornithine deacetylase: JMJ58_10780.
- Indoleglycerol phosphate <=> Indole. Indoleglycerol phosphate <=> Indole + D-Glyceraldehyde 3-phosphate (R02340, EC 4.2.1.20). Catalysed by tryptophan synthase alpha chain: JMJ58_04705; tryptophan synthase beta chain: trpB.
- Nitrite <=> Nitric oxide. Nitric oxide + H2O + Ferricytochrome c <=> Nitrite + Ferrocytochrome c + H+ (R00783, EC 1.7.2.1). Catalysed by nitrite reductase (NO-forming): nirK (JMJ58_12965), nirK (JMJ58_19740).
- Nitrite <=> Nitric oxide. Nitric oxide + H2O + Oxidized azurin <=> Nitrite + Reduced azurin + H+ (R00785, EC 1.7.2.1). Catalysed by nitrite reductase (NO-forming): nirK.
- Nitric oxide <=> Nitrous oxide. 2 Nitric oxide + 2 Ferrocytochrome c + 2 H+ <=> Nitrous oxide + 2 Ferricytochrome c + H2O (R00294, EC 1.7.2.5). Catalysed by nitric oxide reductase subunit B: JMJ58_08350.
- 7,8-Dihydroneopterin 3'-triphosphate <=> 6-Carboxy-5,6,7,8-tetrahydropterin. 7,8-Dihydroneopterin 3'-triphosphate + H2O <=> 6-Carboxy-5,6,7,8-tetrahydropterin + Acetaldehyde + Triphosphate (R09959, EC 4.1.2.50). Catalysed by 6-pyruvoyltetrahydropterin/6-carboxytetrahydropterin synthase: JMJ58_01785.
- 6-Carboxy-5,6,7,8-tetrahydropterin <=> 7-Carboxy-7-carbaguanine. 6-Carboxy-5,6,7,8-tetrahydropterin <=> 7-Carboxy-7-carbaguanine + Ammonia (R10002, EC 4.3.99.3). Catalysed by 7-carboxy-7-deazaguanine synthase: JMJ58_01780.
- 7-Carboxy-7-carbaguanine <=> 7-Cyano-7-carbaguanine. 2 ATP + Ammonia + 7-Carboxy-7-carbaguanine <=> 2 AMP + 2 Diphosphate + 7-Cyano-7-carbaguanine (R09978, EC 6.3.4.20). Catalysed by 7-cyano-7-deazaguanine synthase: queC (JMJ58_01775).
- Acetate <=> Acetyl-CoA. ATP + Acetate + CoA <=> AMP + Diphosphate + Acetyl-CoA (R00235, EC 6.2.1.1). Catalysed by acetyl-CoA synthetase: JMJ58_02115, acs (JMJ58_03245), acs (JMJ58_04055), acs (JMJ58_04065), JMJ58_09295, JMJ58_19635.
- IMP <=> Inosine. IMP + H2O <=> Inosine + Orthophosphate (R01126, EC 3.1.3.5). Catalysed by 5'/3'-nucleotidase: surE (JMJ58_01310), surE (JMJ58_01575); 5'-nucleotidase / UDP-sugar diphosphatase: JMJ58_06030, JMJ58_10075.
- AMP <=> Adenosine. AMP + H2O <=> Adenosine + Orthophosphate (R00183, EC 3.1.3.5). Catalysed by 5'/3'-nucleotidase: surE; 5'-nucleotidase / UDP-sugar diphosphatase: JMJ58_06030, JMJ58_10075.
- 2-trans,6-trans-Farnesal <=> Farnesoic acid. 2-trans,6-trans-Farnesal + NAD+ + H2O <=> Farnesoic acid + NADH + H+ (R08146, EC 1.2.1.3). Catalysed by aldehyde dehydrogenase (NAD+): JMJ58_02655, JMJ58_06495, JMJ58_06645, JMJ58_07395, JMJ58_12745, JMJ58_21465, JMJ58_23910.
- 7,8-Diaminononanoate <=> Dethiobiotin. ATP + 7,8-Diaminononanoate + CO2 <=> ADP + Orthophosphate + Dethiobiotin (R03182, EC 6.3.3.3). Catalysed by dethiobiotin synthetase: bioD.
- (S)-Allantoin <=> Allantoate. (S)-Allantoin + H2O <=> Allantoate (R02425, EC 3.5.2.5). Catalysed by allantoinase: JMJ58_22115.
- Maleic acid <=> Fumarate (R01087, EC 5.2.1.1). Catalysed by maleate isomerase: JMJ58_10505.
- L-Threonine <=> 2-Oxobutanoate. L-Threonine <=> 2-Oxobutanoate + Ammonia (R00996, EC 4.3.1.19). Catalysed by threonine dehydratase: JMJ58_13245, ilvA, JMJ58_24015.
- L-Homocysteine <=> L-Cystathionine. O-Acetyl-L-serine + L-Homocysteine <=> L-Cystathionine + Acetate (R10305, EC 2.5.1.134). Catalysed by cystathionine beta-synthase (O-acetyl-L-serine): JMJ58_03860.
- L-Cystathionine <=> L-Cysteine. L-Cystathionine + H2O <=> L-Cysteine + Ammonia + 2-Oxobutanoate (R01001, EC 4.4.1.1). Catalysed by cystathionine gamma-lyase: JMJ58_16940, JMJ58_21085, JMJ58_21490.
- 7,8-Dihydroneopterin 3'-triphosphate <=> 6-Pyruvoyltetrahydropterin. 7,8-Dihydroneopterin 3'-triphosphate <=> 6-Pyruvoyltetrahydropterin + Triphosphate (R04286, EC 4.2.3.12). Catalysed by 6-pyruvoyltetrahydropterin/6-carboxytetrahydropterin synthase: JMJ58_01785.
- L-Tyrosine <=> Tyramine. L-Tyrosine <=> Tyramine + CO2 (R00736, EC 4.1.1.25). Catalysed by tyrosine decarboxylase / aspartate 1-decarboxylase: mfnA (JMJ58_04880).
- Ammonia <=> L-Glutamine. ATP + L-Glutamate + Ammonia <=> ADP + Orthophosphate + L-Glutamine (R00253, EC 6.3.1.2). Catalysed by glutamine synthetase: glnA (JMJ58_13310), glnA (JMJ58_22220).
- Very-long-chain acyl-CoA <=> Very-long-chain alpha-carboxyacyl-CoA. ATP + Very-long-chain acyl-CoA + HCO3- <=> ADP + Orthophosphate + Very-long-chain alpha-carboxyacyl-CoA (R13256, EC 6.4.1.-). Catalysed by acetyl-CoA/propionyl-CoA/long-chain acyl-CoA carboxylase, biotin carboxylase, biotin carboxyl carrier protein: JMJ58_20820.
- (2R)-O-Phospho-3-sulfolactate <=> (2R)-3-Sulfolactate. (2R)-O-Phospho-3-sulfolactate + H2O <=> (2R)-3-Sulfolactate + Orthophosphate (R05789, EC 3.1.3.71). Catalysed by 2-phosphosulfolactate phosphatase: JMJ58_08155.
- (2R)-3-Sulfolactate <=> 3-Sulfopyruvate. (2R)-3-Sulfolactate + NAD+ <=> 3-Sulfopyruvate + NADH + H+ (R07136, EC 1.1.1.37). Catalysed by malate dehydrogenase: JMJ58_09640.
- N-Acetylornithine <=> L-Ornithine. N-Acetylornithine + H2O <=> Acetate + L-Ornithine (R00669, EC 3.5.1.16). Catalysed by acetylornithine deacetylase: JMJ58_10780.
- L-Arginine <=> L-Ornithine + Urea. L-Arginine + H2O <=> L-Ornithine + Urea (R00551, EC 3.5.3.1). Catalysed by arginase: rocF (JMJ58_03385), rocF (JMJ58_17545).
- D-Glyceraldehyde <=> D-Glycerate. D-Glyceraldehyde + H2O + Oxidized ferredoxin <=> D-Glycerate + H+ + Reduced ferredoxin (R08571, EC 1.2.7.5). Catalysed by aldehyde:ferredoxin oxidoreductase: JMJ58_04505, JMJ58_05655, JMJ58_05770, JMJ58_07265, JMJ58_23870.
- L-Aspartate 4-semialdehyde <=> L-2,4-Diaminobutanoate. L-Glutamate + L-Aspartate 4-semialdehyde <=> 2-Oxoglutarate + L-2,4-Diaminobutanoate (R06977, EC 2.6.1.76). Catalysed by diaminobutyrate-2-oxoglutarate transaminase: JMJ58_08190, JMJ58_13785.
- D-Mannonate <=> 2-Dehydro-3-deoxy-D-gluconate. D-Mannonate <=> 2-Dehydro-3-deoxy-D-gluconate + H2O (R05606, EC 4.2.1.8). Catalysed by mannonate dehydratase: JMJ58_21230, JMJ58_23710.
- L-Aspartate <=> beta-Alanine. L-Aspartate <=> beta-Alanine + CO2 (R00489, EC 4.1.1.11). Catalysed by tyrosine decarboxylase / aspartate 1-decarboxylase: mfnA.
- 3-Oxopropanoate <=> Acetyl-CoA. 3-Oxopropanoate + CoA + NAD+ <=> Acetyl-CoA + CO2 + NADH + H+ (R00705, EC 1.2.1.18, 1.2.1.27). Catalysed by malonate-semialdehyde dehydrogenase (acetylating) / methylmalonate-semialdehyde dehydrogenase: JMJ58_23040.
- 3-Oxopropanoate <=> Acetyl-CoA. 3-Oxopropanoate + CoA + NADP+ <=> Acetyl-CoA + CO2 + NADPH + H+ (R00706, EC 1.2.1.18). Catalysed by malonate-semialdehyde dehydrogenase (acetylating) / methylmalonate-semialdehyde dehydrogenase: JMJ58_23040.
- D-Altronate <=> 2-Dehydro-3-deoxy-D-gluconate. D-Altronate <=> 2-Dehydro-3-deoxy-D-gluconate + H2O (R01540, EC 4.2.1.7). Catalysed by altronate dehydratase small subunit: JMJ58_23475; altronate dehydratase large subunit: JMJ58_23470, JMJ58_23480.
- Acetoacetate <=> (R)-3-Hydroxybutanoate. (R)-3-Hydroxybutanoate + NAD+ <=> Acetoacetate + NADH + H+ (R01361, EC 1.1.1.30). Catalysed by 3-hydroxybutyrate dehydrogenase: JMJ58_02110.
- 3-Aminopropanal <=> beta-Alanine. 3-Aminopropanal + NAD+ + H2O <=> beta-Alanine + NADH + H+ (R00904, EC 1.2.1.3). Catalysed by aldehyde dehydrogenase (NAD+): JMJ58_02655, JMJ58_06495, JMJ58_06645, JMJ58_07395, JMJ58_12745, JMJ58_21465, JMJ58_23910.
- L-Glutamate + L-Cysteine <=> gamma-L-Glutamyl-L-cysteine. ATP + L-Glutamate + L-Cysteine <=> ADP + Orthophosphate + gamma-L-Glutamyl-L-cysteine (R00894, EC 6.3.2.2). Catalysed by glutamate---cysteine ligase / carboxylate-amine ligase: JMJ58_13565, JMJ58_18410.
- 1D-myo-Inositol 3-phosphate <=> myo-Inositol. 1D-myo-Inositol 3-phosphate + H2O <=> myo-Inositol + Orthophosphate (R01187, EC 3.1.3.25). Catalysed by myo-inositol-1(or 4)-monophosphatase: JMJ58_18505.
- N4-Acetylaminobutanal <=> 4-Acetamidobutanoate. N4-Acetylaminobutanal + NAD+ + H2O <=> 4-Acetamidobutanoate + NADH + H+ (R05050, EC 1.2.1.3). Catalysed by aldehyde dehydrogenase (NAD+): JMJ58_02655, JMJ58_06495, JMJ58_06645, JMJ58_07395, JMJ58_12745, JMJ58_21465, JMJ58_23910.
- (S)-Malate <=> Pyruvate + CO2. (S)-Malate + NADP+ <=> Pyruvate + CO2 + NADPH + H+ (R00216, EC 1.1.1.40). Catalysed by malate dehydrogenase (oxaloacetate-decarboxylating)(NADP+): JMJ58_16490, JMJ58_18265.
- 3'-Phosphoadenylyl sulfate <=> Sulfite. Thioredoxin + 3'-Phosphoadenylyl sulfate <=> Thioredoxin disulfide + Sulfite + Adenosine 3',5'-bisphosphate (R02021, EC 1.8.4.8). Catalysed by phosphoadenosine phosphosulfate reductase: JMJ58_18695.
- UDP-alpha-D-galactose <=> UDP-glucose. UDP-glucose <=> UDP-alpha-D-galactose (R00291, EC 5.1.3.2). Catalysed by UDP-glucose 4-epimerase: JMJ58_02555, JMJ58_13285, JMJ58_14050, JMJ58_22125.
- 2,5-Dioxopentanoate <=> 2-Oxoglutarate. 2,5-Dioxopentanoate + NADP+ + H2O <=> 2-Oxoglutarate + NADPH + H+ (R00264, EC 1.2.1.26, 1.2.1.3). Catalysed by aldehyde dehydrogenase (NAD+): JMJ58_02655, JMJ58_06495, JMJ58_06645, JMJ58_07395, JMJ58_12745, JMJ58_21465, JMJ58_23910; 2,5-dioxopentanoate dehydrogenase: JMJ58_23355, JMJ58_23610, JMJ58_23685.
- L-Proline <=> (S)-1-Pyrroline-5-carboxylate. L-Proline + Quinone <=> (S)-1-Pyrroline-5-carboxylate + Hydroquinone (R01253, EC 1.5.5.2). Catalysed by proline dehydrogenase: JMJ58_06655, JMJ58_13790.
- GMP <=> Guanosine. GMP + H2O <=> Guanosine + Orthophosphate (R01227, EC 3.1.3.5). Catalysed by 5'/3'-nucleotidase: surE; 5'-nucleotidase / UDP-sugar diphosphatase: JMJ58_06030, JMJ58_10075.
- Ectoine <=> N(alpha)-Acetyl-L-2,4-diaminobutyrate. Ectoine + H2O <=> N(alpha)-Acetyl-L-2,4-diaminobutyrate (R09800, EC 3.5.4.44). Catalysed by ectoine hydrolase: JMJ58_13720.
- N-Acetylmuramic acid 6-phosphate <=> N-Acetylmuramate. N-Acetylmuramic acid 6-phosphate + H2O <=> N-Acetylmuramate + Orthophosphate (R11785, EC 3.1.3.105). Catalysed by N-acetyl-D-muramate 6-phosphate phosphatase: JMJ58_04780.
- alpha-D-Glucose 6-phosphate <=> D-Glucose 1-phosphate. D-Glucose 1-phosphate <=> alpha-D-Glucose 6-phosphate (R00959, EC 5.4.2.2). Catalysed by phosphomannomutase / phosphoglucomutase: glmM.
- Pectin <=> Pectate. Pectin + n H2O <=> n Methanol + Pectate (R02362, EC 3.1.1.11). Catalysed by pectinesterase: JMJ58_13160, JMJ58_23565.
- Digalacturonate <=> D-Galacturonate. Digalacturonate + H2O <=> 2 D-Galacturonate (R07413, EC 3.2.1.67). Catalysed by galacturan 1,4-alpha-galacturonidase: JMJ58_22720, JMJ58_23645.
- Phosphatidylserine <=> Phosphatidylethanolamine. Phosphatidylserine <=> Phosphatidylethanolamine + CO2 (R02055, EC 4.1.1.65). Catalysed by phosphatidylserine decarboxylase: JMJ58_21660.
- D-Ornithine + Citrate <=> N5-Citryl-D-ornithine. D-Ornithine + Citrate + ATP <=> N5-Citryl-D-ornithine + AMP + Diphosphate (R12353, EC 6.3.2.58). Catalysed by D-ornithine---citrate ligase: JMJ58_04535.

Name of this pathway: Metabolic pathways - Haloterrigena salifodinae
KEGG pathway hsal01100
